Sphingomonas_melonis_Fr1_SEED_model (roschlec/phdproject): Porphyrin and chlorophyll metabolism
Organism: Sphingomonas melonis FR1
25 reactions and 20 genes.
The model file names no subsystems; reactions are grouped by the subsystem or pathway that their identifiers have in BiGG, VMH, KEGG or MetaCyc, so a group may be only a fragment of its pathway.

reaction | equation | compartment | EC | gene rule | PMID
rxn13971_c0: pheophorbide-a hydrolase (decarboxylating) | H2O + Pheophorbide a <-> CO2 + Methanol + Pyropheophorbide a | cytosol_0 | 3.1.1.82 | fig|6666666.260993.peg.2918 or fig|6666666.260993.peg.2919 | -
rxn03384_c0: Uroporphyrinogen I carboxy-lyase | 4 H+ + UroporphyrinogenI <-> 4 CO2 + CoproporphyrinogenI | cytosol_0 | 4.1.1.37 | fig|6666666.260993.peg.722 | -
rxn06937_c0: L-Glutamate:tRNA(Glu) ligase (AMP-forming) | ATP + L-Glutamate + tRNA-Glu -> PPi + AMP + H+ + L-Glutamyl-tRNA-Glu | cytosol_0 | 6.1.1.17, 6.1.1.24 | fig|6666666.260993.peg.1075 | -
rxn00029_c0: 5 aminolevulinate hydro lyase adding 5 aminolevulinate and cyclizing porphobilinogen forming | 2 5-Aminolevulinate -> 2 H2O + H+ + Porphobilinogen | cytosol_0 | 4.2.1.24 | fig|6666666.260993.peg.2195 | -
rxn00060_c0: porphobilinogen 4 2 carboxyethyl 3 carboxymethylpyrrol 2 ylmethyltransferase hydrolysing | H2O + 4 Porphobilinogen -> 4 NH3 + Hydroxymethylbilane | cytosol_0 | 2.5.1.61, 4.3.1.8 | fig|6666666.260993.peg.2347 | -
rxn02264_c0: Hydroxymethylbilane hydro-lyase(cyclizing) | Hydroxymethylbilane <-> H2O + UroporphyrinogenIII | cytosol_0 | 4.2.1.75 | fig|6666666.260993.peg.2346 | -
rxn02288_c0: Uroporphyrinogen-III carboxy-lyase | 4 H+ + UroporphyrinogenIII <-> 4 CO2 + CoproporphyrinogenIII | cytosol_0 | 4.1.1.37 | fig|6666666.260993.peg.722 | -
rxn04704_c0: coproporphyrinogen III S adenosyl L methionine oxidoreductasedecarboxylating | 2 S-Adenosyl-L-methionine + CoproporphyrinogenIII <-> 2 CO2 + 2 L-Methionine + ProtoporphyrinogenIX + 2 5'-Deoxyadenosine | cytosol_0 | 1.3.98.3, 1.3.99.22 | fig|6666666.260993.peg.1518 | -
rxn02303_c0: Coproporphyrinogen:oxygen oxidoreductase(decarboxylating) | O2 + 2 H+ + CoproporphyrinogenIII <-> 2 H2O + 2 CO2 + ProtoporphyrinogenIX | cytosol_0 | 1.3.3.3 | fig|6666666.260993.peg.3826 | -
rxn02304_c0: Protoporphyrinogen-IX:oxygen oxidoreductase | 3 O2 + 2 ProtoporphyrinogenIX -> 2 Protoporphyrin + 6 H2O | cytosol_0 | 1.3.3.4 | unknown gene | -
rxn00224_c0: protoheme ferro lyase protoporphyrin forming | Protoporphyrin + Fe2+ <-> Heme + 2 H+ | cytosol_0 | 4.99.1.1 | fig|6666666.260993.peg.921 | -
rxn08707_c0: protoheme IX farnesyltransferase | H2O + Heme + Farnesyldiphosphate <-> PPi + H+ + hemeO | cytosol_0 | 2.5.1.- | fig|6666666.260993.peg.2611 | -
rxn04052_c0: precorrin-8X methylmutase | 2 H+ + Cobalt-precorrin 8 <-> Cobyrinate | cytosol_0 | 5.4.1.2, 5.4.99.60 | fig|6666666.260993.peg.1325 | -
rxn07586_c0: cobalt precorrin 5A acylhydrolase | H2O + Cobalt-precorrin 5 <-> Acetaldehyde + Cobalt-precorrin 5B | cytosol_0 | 3.7.1.12 | fig|6666666.260993.peg.2525 | -
rxn10476_c0: hydrogenobyrinic acid a c diamide cobalt cobalt ligase ADP forming | H2O + ATP + Co2+ + Hydrogenobyrinate diamide <-> ADP + Phosphate + 2 H+ + Cob(II)yrinate diamide | cytosol_0 | 6.6.1.2 | fig|6666666.260993.peg.325 or fig|6666666.260993.peg.324 | -
rxn02056_c0: S-Adenosyl-L-methionine:uroporphyrin-III C-methyltransferase | 2 H+ + Siroheme <-> Sirohydrochlorin + Fe2+ | cytosol_0 | 4.99.1.4 | fig|6666666.260993.peg.871 or fig|6666666.260993.peg.3315 | -
rxn00056_c0: Fe(II):oxygen oxidoreductase | O2 + 4 H+ + 4 Fe2+ <-> 2 H2O + 4 fe3 | cytosol_0 | 1.16.3.1 | fig|6666666.260993.peg.2221 or fig|6666666.260993.peg.3765 or fig|6666666.260993.peg.1380 | -
rxn03512_c0: Precorrin 8X 11,12-methylmutase | 3 H+ + Precorrin 8 <-> Hydrogenobyrinate | cytosol_0 | 5.4.1.2, 5.4.99.61 | fig|6666666.260993.peg.1325 | -
rxn02897_c0: Nicotinate nucleotide dimethylbenzimidazole phospho D ribosyltransferase | Dimethylbenzimidazole + Nicotinate ribonucleotide -> alpha-Ribazole 5'-phosphate + Niacin + H+ | cytosol_0 | 2.4.2.21 | unknown gene | -
rxn03150_c0: alpha-ribazole 5-phosphate phosphatase | H2O + alpha-Ribazole 5'-phosphate -> alpha-Ribazole + Phosphate | cytosol_0 | 3.1.3.73 | unknown gene | -
rxn03538_c0: Adenosylcobalamin 5'-phosphate synthase | alpha-Ribazole + Adenosylcobinamide-GDP -> H+ + GMP + Calomide | cytosol_0 | 2.7.8.26 | unknown gene | -
rxn05029_c0: ATP:cobinamide Cobeta-adenosyltransferase | ATP + H+ + Cobinamide -> Triphosphate + Adenosyl cobinamide | cytosol_0 | 2.5.1.17 | unknown gene | -
rxn03536_c0: Adenosyl cobinamide kinase | ATP + Adenosyl cobinamide -> ADP + Adenosyl cobinamide phosphate + H+ | cytosol_0 | 2.7.1.156 | unknown gene | -
rxn03537_c0: Adenosyl cobinamide phosphate guanyltransferase | GTP + Adenosyl cobinamide phosphate -> PPi + Adenosylcobinamide-GDP + H+ | cytosol_0 | 2.7.7.62 | unknown gene | -
rxn02774_c0: S-Adenosyl-L-methionine:uroporphyrin-III C-methyltransferase | NAD + Precorrin 2 -> Sirohydrochlorin + NADH + 2 H+ | cytosol_0 | 1.3.1.76 | unknown gene | -

Genes: fig|6666666.260993.peg.2918, fig|6666666.260993.peg.2919, fig|6666666.260993.peg.722, fig|6666666.260993.peg.2347, fig|6666666.260993.peg.2346, fig|6666666.260993.peg.1075, fig|6666666.260993.peg.2195, fig|6666666.260993.peg.1325, fig|6666666.260993.peg.1518, fig|6666666.260993.peg.2611, fig|6666666.260993.peg.2525, fig|6666666.260993.peg.325, fig|6666666.260993.peg.324, fig|6666666.260993.peg.3826, fig|6666666.260993.peg.2221, fig|6666666.260993.peg.3765, fig|6666666.260993.peg.1380, fig|6666666.260993.peg.871, fig|6666666.260993.peg.3315, fig|6666666.260993.peg.921